Linoleic acid metabolism - Janthinobacterium sp. 1_2014MBL_MicDiv
KEGG pathway jaz00591
Organism: Janthinobacterium sp. 1_2014MBL_MicDiv (Prokaryotes > Bacteria > Betaproteobacteria > Janthinobacterium)
The steps and any description are KEGG's general ones. This genome's genes are matched to them by orthology.
Class: Metabolism > Lipid metabolism

## Reactions
* Phosphatidylcholine => Linoleate. Phosphatidylcholine + H2O <=> 1-Acyl-sn-glycero-3-phosphocholine + Linoleate (R07064, EC 3.1.1.4). Catalysed by phospholipase A1/A2: YQ44_11890.
* Linoleate => (6Z,9Z,12Z)-Octadecatrienoic acid. Linoleate + 2 Reduced ferredoxin + Oxygen + 2 H+ <=> (6Z,9Z,12Z)-Octadecatrienoic acid + 2 Oxidized ferredoxin + 2 H2O (R07063, EC 1.14.19.46). Catalysed by sn-1 linoleoyl-lipid 6-desaturase: YQ44_03125.
